Pathway: Quorum sensing - Sphingobacterium sp. R2
KEGG pathway sprz02024
Organism: Sphingobacterium sp. R2 (Prokaryotes > Bacteria > Bacteroidota > Sphingobacterium)
The steps and any description are KEGG's general ones. This genome's genes are matched to them by orthology.
Only part of this genome's gene assignments is listed here.
Class: Cellular Processes > Cellular community - prokaryotes

Quorum sensing (QS) is a regulatory system that allows bacteria to share information about cell density and adjust gene expression accordingly. All QS bacteria produce and release chemical signal molecules called autoinducers (AIs) that increase in concentration as a function of cell density. The most commonly studied AIs belong to one of the following three categories: acylated homoserine lactones, also referred to as AI-1, used by Gram-negative bacteria; peptide signals, used by Gram-positive bacteria; and AI-2, used by both Gram-negative and Gram-positive bacteria. QS can be divided into at least 4 steps: production of AIs by the bacterial cell; release of AIs, either actively or passively, into the surrounding environment; recognition of AIs by specific receptors; and leading to changes in gene regulation once they exceed a threshold concentration. The processes controlled by QS include virulence, competence, conjugation, antibiotic production, motility, sporulation, and biofilm formation.

## Genes
  secA (VXM68_05305): preprotein translocase subunit SecA [K03070; EC 7.4.2.8]
  secE (VXM68_09550): preprotein translocase subunit SecE [K03073]
  secG (VXM68_07290): preprotein translocase subunit SecG [K03075]
  secY (VXM68_07755): preprotein translocase subunit SecY [K03076]
  ffh (VXM68_09265): signal recognition particle subunit SRP54 [K03106; EC 3.6.5.4]
  ftsY (VXM68_05420): fused signal recognition particle receptor [K03110]
  yajC (VXM68_19230): preprotein translocase subunit YajC [K03210]
  yidC (VXM68_01355): YidC/Oxa1 family membrane protein insertase [K03217]
  ribD (VXM68_19635): diaminohydroxyphosphoribosylaminopyrimidine deaminase / 5-amino-6-(5-phosphoribosylamino)uracil reductase [K11752; EC 3.5.4.26, 1.1.1.193]
  secDF (VXM68_00140): SecD/SecF fusion protein [K12257]
  VXM68_19030: efflux transporter outer membrane subunit [K18139]
  VXM68_21490: efflux transporter outer membrane subunit [K18139]
